Pathway: Streptomycin biosynthesis - Streptomyces sp. JL1001
KEGG pathway stpj00521
Organism: Streptomyces sp. JL1001 (Prokaryotes > Bacteria > Actinomycetota > Streptomyces)
Projected from a reference pathway through KEGG orthologs, so not all of it need apply to this organism.
Only part of this genome's gene assignments is listed here.
Class: Metabolism > Biosynthesis of other secondary metabolites

Reactions:
  D-Glucose 1-phosphate <=> D-Glucose 6-phosphate (R08639, EC 5.4.2.2). Catalysed by phosphoglucomutase: pgm (R1Y80_01450).
